One subsystem of Model Exported from COBRA Toolbox (sybirg/S12_gem), a genome-scale metabolic model of an organism or community that the file does not name: 3 reactions and 3 genes.

- (indole-3-yl)acetonitrile + 2 H2O => ammonium + (indol-3-yl)acetate in the unknownCompartment1. indole-3-acetonitrile nitrilase;(indole-3-yl)acetonitrilase, encoded by RPPX_RS12200.
- H+ + L-tryptophan => CO2 + tryptamine in the unknownCompartment1. tryptophan decarboxylase;L-tryptophan decarboxylase, encoded by RPPX_RS20000.
- (indol-3-yl)acetamide + H2O => ammonium + (indol-3-yl)acetate in the unknownCompartment1. indoleacetamide hydrolase;indole-3-acetamide amidohydrolase;indole-3-acetamide amidase, encoded by RPPX_RS12275.

Subsystem: indole-3-acetate biosynthesis II